Nucleotide metabolism - Dactylococcopsis salina
KEGG pathway dsl01232
Organism: Dactylococcopsis salina (Prokaryotes > Bacteria > Cyanobacteriota > Dactylococcopsis)
Projected from a reference pathway through KEGG orthologs, so not all of it need apply to this organism.
Only part of this genome's gene assignments is listed here.
Class: Pathway map

[Reactions]
- dTMP => dTDP. ATP + dTMP <=> ADP + dTDP (R02094, EC 2.7.4.9). Catalysed by dTMP kinase: Dacsa_0909.
- IMP => Inosine. IMP + H2O <=> Inosine + Orthophosphate (R01126, EC 3.1.3.5). Catalysed by 5'/3'-nucleotidase: Dacsa_0879, Dacsa_1827.
- AMP => Adenosine. AMP + H2O <=> Adenosine + Orthophosphate (R00183, EC 3.1.3.5). Catalysed by 5'/3'-nucleotidase: Dacsa_0879, Dacsa_1827.
- IMP => N6-(1,2-Dicarboxyethyl)-AMP. GTP + IMP + L-Aspartate <=> GDP + Orthophosphate + N6-(1,2-Dicarboxyethyl)-AMP (R01135, EC 6.3.4.4). Catalysed by adenylosuccinate synthase: Dacsa_2700.
- UTP => CTP. ATP + UTP + Ammonia <=> ADP + Orthophosphate + CTP (R00571, EC 6.3.4.2). Catalysed by CTP synthase: Dacsa_3530.
- UTP => CTP. ATP + UTP + L-Glutamine + H2O <=> ADP + Orthophosphate + CTP + L-Glutamate (R00573, EC 6.3.4.2). Catalysed by CTP synthase: Dacsa_3530.
- GMP => Guanosine. GMP + H2O <=> Guanosine + Orthophosphate (R01227, EC 3.1.3.5). Catalysed by 5'/3'-nucleotidase: Dacsa_0879, Dacsa_1827.
- Adenine <=> AMP. AMP + Diphosphate <=> Adenine + 5-Phospho-alpha-D-ribose 1-diphosphate (R00190, EC 2.4.2.7). Catalysed by adenine phosphoribosyltransferase: Dacsa_1068.
- dGMP => Deoxyguanosine. dGMP + H2O <=> Deoxyguanosine + Orthophosphate (R01968, EC 3.1.3.5). Catalysed by 5'/3'-nucleotidase: Dacsa_0879, Dacsa_1827.
- Cytosine => Uracil. Cytosine + H2O <=> Uracil + Ammonia (R00974, EC 3.5.4.1). Catalysed by cytosine/creatinine deaminase: Dacsa_3236.
- Uracil => UMP. UMP + Diphosphate <=> Uracil + 5-Phospho-alpha-D-ribose 1-diphosphate (R00966, EC 2.4.2.9). Catalysed by pyrimidine operon attenuation protein / uracil phosphoribosyltransferase: Dacsa_0549.
- UMP => Uridine. UMP + H2O <=> Uridine + Orthophosphate (R00963, EC 3.1.3.5). Catalysed by 5'/3'-nucleotidase: Dacsa_0879, Dacsa_1827.
- CMP => Cytidine. CMP + H2O <=> Cytidine + Orthophosphate (R00511, EC 3.1.3.5). Catalysed by 5'/3'-nucleotidase: Dacsa_0879, Dacsa_1827.
- CMP <=> CDP. ATP + CMP <=> ADP + CDP (R00512, EC 2.7.4.25). Catalysed by pantoate ligase / CMP/dCMP kinase: Dacsa_2379.
- dUMP => dUDP. ATP + dUMP <=> ADP + dUDP (R02098, EC 2.7.4.9). Catalysed by dTMP kinase: Dacsa_0909.
- dUMP => Deoxyuridine. dUMP + H2O <=> Deoxyuridine + Orthophosphate (R02102, EC 3.1.3.5). Catalysed by 5'/3'-nucleotidase: Dacsa_0879, Dacsa_1827.
- dCMP => Deoxycytidine. dCMP + H2O <=> Deoxycytidine + Orthophosphate (R01664, EC 3.1.3.5). Catalysed by 5'/3'-nucleotidase: Dacsa_0879, Dacsa_1827.
- dCMP <=> dCDP. ATP + dCMP <=> ADP + dCDP (R01665, EC 2.7.4.25). Catalysed by pantoate ligase / CMP/dCMP kinase: Dacsa_2379.
- dTMP => Thymidine. dTMP + H2O <=> Thymidine + Orthophosphate (R01569, EC 3.1.3.5). Catalysed by 5'/3'-nucleotidase: Dacsa_0879, Dacsa_1827.
- Xanthosine 5'-phosphate => Xanthosine. Xanthosine 5'-phosphate + H2O <=> Xanthosine + Orthophosphate (R02719, EC 3.1.3.5). Catalysed by 5'/3'-nucleotidase: Dacsa_0879, Dacsa_1827.
- ATP => dATP. dATP + Thioredoxin disulfide + H2O <=> ATP + Thioredoxin (R02014, EC 1.17.4.2). Catalysed by ribonucleotide reductase, class II: Dacsa_2534.
- GTP => dGTP. dGTP + Thioredoxin disulfide + H2O <=> GTP + Thioredoxin (R02020, EC 1.17.4.2). Catalysed by ribonucleotide reductase, class II: Dacsa_2534.
- UTP => dUTP. dUTP + Thioredoxin disulfide + H2O <=> UTP + Thioredoxin (R02023, EC 1.17.4.2). Catalysed by ribonucleotide reductase, class II: Dacsa_2534.
- CTP => dCTP. dCTP + Thioredoxin disulfide + H2O <=> CTP + Thioredoxin (R02022, EC 1.17.4.2). Catalysed by ribonucleotide reductase, class II: Dacsa_2534.
- 2'-Deoxyinosine 5'-phosphate => Deoxyinosine. 2'-Deoxyinosine 5'-phosphate + H2O <=> Deoxyinosine + Orthophosphate (R12958, EC 3.1.3.5). Catalysed by 5'/3'-nucleotidase: Dacsa_0879, Dacsa_1827.
- dAMP => Deoxyadenosine. dAMP + H2O <=> Deoxyadenosine + Orthophosphate (R02088, EC 3.1.3.5). Catalysed by 5'/3'-nucleotidase: Dacsa_0879, Dacsa_1827.

[Modules complete in this genome]
- Adenine ribonucleotide biosynthesis, IMP => ADP,ATP (M00049)
